Sulfur metabolism in Homo sapiens
Subsystem of ecModel_batch (SysBioChalmers/EnzymeConstrained_humanModels), a genome-scale metabolic model of Homo sapiens. It holds 9 reactions and 5 genes.

1. (No1)
   3-sulfinoalanine [cytosol] + AKG [cytosol] + H+ [cytosol] + 8.6266e-07 prot_P17174 [extracellular] => 3-sulfinylpyruvic acid [cytosol] + glutamate [cytosol]
   Genes: GOT1

2. (No1)
   SAM [cytosol] + THF [cytosol] + 5.008e-05 prot_P50135 [extracellular] => 5-methyl-THF [cytosol] + SAH [cytosol]
   Genes: HNMT

3. (arm)
   H2O + PAP => pmet_HMR_4084  (cytosol)
   Genes: BPNT2 or BPNT1

4. (No1)
   pmet_HMR_4084 [cytosol] + 1.712e-05 prot_Q9NX62 [extracellular] => AMP [cytosol] + Pi [cytosol]
   Genes: BPNT2

5. (No2)
   pmet_HMR_4084 [cytosol] + 2.5253e-05 prot_O95861 [extracellular] => AMP [cytosol] + Pi [cytosol]
   Genes: BPNT1

6. (arm)
   H2O + PAPS => pmet_HMR_4187  (cytosol)
   Genes: BPNT2 or BPNT1

7. (No1)
   1.712e-05 prot_Q9NX62 [extracellular] + pmet_HMR_4187 [cytosol] => adenylyl sulfate [cytosol] + Pi [cytosol]
   Genes: BPNT2

8. (No2)
   2.5253e-05 prot_O95861 [extracellular] + pmet_HMR_4187 [cytosol] => adenylyl sulfate [cytosol] + Pi [cytosol]
   Genes: BPNT1

9. (No1)
   dimethylglycine [cytosol] + H+ [cytosol] + SAH [cytosol] + 0.0042735 prot_Q9UL12 [extracellular] => SAM [cytosol] + sarcosine [cytosol]
   Genes: SARDH

Genes: GOT1, HNMT, BPNT2, BPNT1, SARDH